Biosynthesis of cofactors - Vibrio vulnificus MO6-24/O (part 2 of 2)
KEGG pathway vvm01240
Organism: Vibrio vulnificus MO6-24/O (Prokaryotes > Bacteria > other Gammaproteobacteria > Vibrio)
Genes are placed on KEGG's reference pathway by orthology. The organism may not use every step.
Only part of this genome's gene assignments is listed here.

## NAD biosynthesis, aspartate => quinolinate => NAD (module M00115, complete in this genome)
3) Quinolinate => Nicotinate D-ribonucleotide. Nicotinate D-ribonucleotide + Diphosphate + CO2 <=> Quinolinate + 5-Phospho-alpha-D-ribose 1-diphosphate (R03348, EC 2.4.2.19). Catalysed by nicotinate-nucleotide pyrophosphorylase (carboxylating): VVMO6_00528.
4) Nicotinate D-ribonucleotide => Deamino-NAD+. ATP + Nicotinate D-ribonucleotide <=> Diphosphate + Deamino-NAD+ (R03005, EC 2.7.7.18). Catalysed by nicotinate-nucleotide adenylyltransferase: VVMO6_03367.
5) Deamino-NAD+ => NAD+. ATP + Deamino-NAD+ + Ammonia <=> AMP + Diphosphate + NAD+ (R00189, EC 6.3.1.5). Catalysed by NAD+ synthase: VVMO6_03366.

## Coenzyme A biosynthesis, pantothenate => CoA (module M00120, complete in this genome)
1) Pantothenate => D-4'-Phosphopantothenate. ATP + Pantothenate <=> ADP + D-4'-Phosphopantothenate (R03018, EC 2.7.1.33). Catalysed by type I pantothenate kinase: VVMO6_00156.
2) D-4'-Phosphopantothenate => (R)-4'-Phosphopantothenoyl-L-cysteine. CTP + D-4'-Phosphopantothenate + L-Cysteine <=> CMP + Diphosphate + (R)-4'-Phosphopantothenoyl-L-cysteine (R04231, EC 6.3.2.5). Catalysed by phosphopantothenoylcysteine decarboxylase / phosphopantothenate---cysteine ligase: VVMO6_02823.
3) (R)-4'-Phosphopantothenoyl-L-cysteine => Pantetheine 4'-phosphate. (R)-4'-Phosphopantothenoyl-L-cysteine <=> Pantetheine 4'-phosphate + CO2 (R03269, EC 4.1.1.36). Catalysed by phosphopantothenoylcysteine decarboxylase / phosphopantothenate---cysteine ligase: VVMO6_02823.
4) Pantetheine 4'-phosphate => Dephospho-CoA. ATP + Pantetheine 4'-phosphate <=> Diphosphate + Dephospho-CoA (R03035, EC 2.7.7.3). Catalysed by pantetheine-phosphate adenylyltransferase: VVMO6_02815.
5) Dephospho-CoA => CoA. ATP + Dephospho-CoA <=> ADP + CoA (R00130, EC 2.7.1.24). Catalysed by dephospho-CoA kinase: VVMO6_00523.

## Biotin biosynthesis, pimeloyl-ACP/CoA => biotin (module M00123, complete in this genome)
1) Pimeloyl-[acyl-carrier protein] => 8-Amino-7-oxononanoate. Pimeloyl-[acyl-carrier protein] + L-Alanine <=> 8-Amino-7-oxononanoate + Acyl-carrier protein + CO2 (R10124, EC 2.3.1.47). Catalysed by 8-amino-7-oxononanoate synthase: VVMO6_01885.
2) New starting compound: Pimeloyl-CoA => 8-Amino-7-oxononanoate. Pimeloyl-CoA + L-Alanine <=> 8-Amino-7-oxononanoate + CoA + CO2 (R03210, EC 2.3.1.47). Catalysed by 8-amino-7-oxononanoate synthase: VVMO6_01885.
3) 8-Amino-7-oxononanoate => 7,8-Diaminononanoate. S-Adenosyl-L-methionine + 8-Amino-7-oxononanoate <=> S-Adenosyl-4-methylthio-2-oxobutanoate + 7,8-Diaminononanoate (R03231, EC 2.6.1.62). Catalysed by adenosylmethionine---8-amino-7-oxononanoate aminotransferase: VVMO6_01887.
4) 7,8-Diaminononanoate => Dethiobiotin. ATP + 7,8-Diaminononanoate + CO2 <=> ADP + Orthophosphate + Dethiobiotin (R03182, EC 6.3.3.3). Catalysed by dethiobiotin synthetase: VVMO6_01883.
5) Dethiobiotin => Biotin. Dethiobiotin + Sulfur donor + 2 S-Adenosyl-L-methionine + 2 e- + 2 H+ <=> Biotin + 2 L-Methionine + 2 5'-Deoxyadenosine (R01078, EC 2.8.1.6). Catalysed by biotin synthase: VVMO6_01886.

## Molybdenum cofactor biosynthesis, GTP => molybdenum cofactor (module M00880, complete in this genome)
1) GTP => (8S)-3',8-Cyclo-7,8-dihydroguanosine 5'-triphosphate. GTP + S-Adenosyl-L-methionine + Reduced acceptor <=> (8S)-3',8-Cyclo-7,8-dihydroguanosine 5'-triphosphate + 5'-Deoxyadenosine + L-Methionine + Acceptor (R09394, EC 4.1.99.22). Catalysed by GTP 3',8-cyclase: VVMO6_02020.
2) (8S)-3',8-Cyclo-7,8-dihydroguanosine 5'-triphosphate => Precursor Z. (8S)-3',8-Cyclo-7,8-dihydroguanosine 5'-triphosphate + H2O <=> Precursor Z + Diphosphate (R11372, EC 4.6.1.17). Catalysed by cyclic pyranopterin monophosphate synthase: VVMO6_02018.
3) Precursor Z => Molybdopterin. Precursor Z + 2 Thiocarboxy-[sulfur-carrier protein] <=> Molybdopterin + 2 Sulfur-carrier protein (R09395, EC 2.8.1.12). Catalysed by molybdopterin synthase catalytic subunit: VVMO6_02016.
4) Molybdopterin => Adenylated molybdopterin. ATP + Molybdopterin <=> Diphosphate + Adenylated molybdopterin (R09726, EC 2.7.7.75). Catalysed by molybdopterin adenylyltransferase: VVMO6_02019.
5) Adenylated molybdopterin => Molybdoenzyme molybdenum cofactor. Adenylated molybdopterin + Molybdate <=> Molybdoenzyme molybdenum cofactor + AMP + H2O (R09735, EC 2.10.1.1). Catalysed by molybdopterin molybdotransferase: VVMO6_01478, VVMO6_04006.

## Adenine ribonucleotide biosynthesis, IMP => ADP,ATP (module M00049, complete in this genome)
1) IMP => N6-(1,2-Dicarboxyethyl)-AMP. GTP + IMP + L-Aspartate <=> GDP + Orthophosphate + N6-(1,2-Dicarboxyethyl)-AMP (R01135, EC 6.3.4.4). Catalysed by adenylosuccinate synthase: VVMO6_00246, VVMO6_04138.
2) N6-(1,2-Dicarboxyethyl)-AMP => AMP. N6-(1,2-Dicarboxyethyl)-AMP <=> Fumarate + AMP (R01083, EC 4.3.2.2). Catalysed by adenylosuccinate lyase: VVMO6_01872.
3) AMP => ADP. ATP + AMP <=> 2 ADP (R00127, EC 2.7.4.3). Catalysed by adenylate kinase: VVMO6_02224.
4) ADP => ATP. ATP + NDP <=> ADP + Nucleoside triphosphate (R00331, EC 2.7.4.6). Catalysed by nucleoside-diphosphate kinase: VVMO6_02431.

## C1-unit interconversion, prokaryotes (module M00140, complete in this genome)
1) Tetrahydrofolate => 5,10-Methylenetetrahydrofolate. 5,10-Methylenetetrahydrofolate + Glycine + H2O <=> Tetrahydrofolate + L-Serine (R00945, EC 2.1.2.1). Catalysed by glycine hydroxymethyltransferase: VVMO6_02320, VVMO6_03687.
2) 5,10-Methylenetetrahydrofolate <=> 5,10-Methenyltetrahydrofolate. 5,10-Methylenetetrahydrofolate + NADP+ <=> 5,10-Methenyltetrahydrofolate + NADPH (R01220, EC 1.5.1.5). Catalysed by methylenetetrahydrofolate dehydrogenase (NADP+) / methenyltetrahydrofolate cyclohydrolase: VVMO6_00904.
3) 5,10-Methenyltetrahydrofolate <=> 10-Formyltetrahydrofolate. 5,10-Methenyltetrahydrofolate + H2O <=> 10-Formyltetrahydrofolate + H+ (R01655, EC 3.5.4.9). Catalysed by methylenetetrahydrofolate dehydrogenase (NADP+) / methenyltetrahydrofolate cyclohydrolase: VVMO6_00904.
4) 10-Formyltetrahydrofolate => Tetrahydrofolate. Tetrahydrofolate + Formate + ATP <=> ADP + Orthophosphate + 10-Formyltetrahydrofolate (R00943, EC 6.3.4.3). Catalysed by formate--tetrahydrofolate ligase: VVMO6_03715.

## Lipoic acid biosynthesis, plants and bacteria, octanoyl-ACP => dihydrolipoyl-E2/H (module M00881, complete in this genome)
1) Octanoyl-[acp] => [Lipoyl-carrier protein E2]-N6-octanoyl-L-lysine. Octanoyl-[acp] + Lipoyl-carrier protein E2 <=> [Lipoyl-carrier protein E2]-N6-octanoyl-L-lysine + Acyl-carrier protein (R12427, EC 2.3.1.181). Catalysed by lipoyl(octanoyl) transferase: VVMO6_02317.
2) [Lipoyl-carrier protein E2]-N6-octanoyl-L-lysine => Enzyme N6-(dihydrolipoyl)lysine. [Lipoyl-carrier protein E2]-N6-octanoyl-L-lysine + [Fe-S] cluster scaffold protein carrying a [4Fe-4S]2+ cluster + 2 S-Adenosyl-L-methionine + 2 Reduced [2Fe-2S] ferredoxin + 8 H+ <=> Enzyme N6-(dihydrolipoyl)lysine + [Fe-S] cluster scaffold protein + 2 Hydrogen sulfide + 4 Fe2+ + 2 L-Methionine + 2 5'-Deoxyadenosine + 2 Oxidized [2Fe-2S] ferredoxin (R12423, EC 2.8.1.8). Catalysed by lipoyl synthase: VVMO6_02318.
3) From the substrate of step 1: Octanoyl-[acp] => [Glycine cleavage system H]-N6-octanoyl-L-lysine. Octanoyl-[acp] + Glycine cleavage system H <=> [Glycine cleavage system H]-N6-octanoyl-L-lysine + Acyl-carrier protein (R12428, EC 2.3.1.181). Catalysed by lipoyl(octanoyl) transferase: VVMO6_02317.
4) [Glycine cleavage system H]-N6-octanoyl-L-lysine => Dihydrolipoylprotein. [Glycine cleavage system H]-N6-octanoyl-L-lysine + [Fe-S] cluster scaffold protein carrying a [4Fe-4S]2+ cluster + 2 S-Adenosyl-L-methionine + 2 Reduced [2Fe-2S] ferredoxin + 8 H+ <=> Dihydrolipoylprotein + [Fe-S] cluster scaffold protein + 2 Hydrogen sulfide + 4 Fe2+ + 2 L-Methionine + 2 5'-Deoxyadenosine + 2 Oxidized [2Fe-2S] ferredoxin (R12424, EC 2.8.1.8). Catalysed by lipoyl synthase: VVMO6_02318.

## Glutathione biosynthesis, glutamate => glutathione (module M00118, complete in this genome)
1) L-Glutamate => gamma-L-Glutamyl-L-cysteine. ATP + L-Glutamate + L-Cysteine <=> ADP + Orthophosphate + gamma-L-Glutamyl-L-cysteine (R00894, EC 6.3.2.2). Catalysed by glutamate---cysteine ligase: VVMO6_00511.
2) gamma-L-Glutamyl-L-cysteine => Glutathione. ATP + gamma-L-Glutamyl-L-cysteine + Glycine <=> ADP + Orthophosphate + Glutathione (R00497, EC 6.3.2.3). Catalysed by glutathione synthase: VVMO6_00438, VVMO6_03010.

## Pimeloyl-ACP biosynthesis, BioC-BioH pathway, malonyl-ACP => pimeloyl-ACP (module M00572, partly present)
1) Malonyl-[acyl-carrier protein] => Malonyl-[acp] methyl ester. S-Adenosyl-L-methionine + Malonyl-[acyl-carrier protein] <=> S-Adenosyl-L-homocysteine + Malonyl-[acp] methyl ester (R09543, EC 2.1.1.197). Catalysed by malonyl-CoA O-methyltransferase: VVMO6_01884.
2) Malonyl-[acp] methyl ester => 3-Ketoglutaryl-[acp] methyl ester. Malonyl-[acp] methyl ester + Malonyl-[acyl-carrier protein] <=> 3-Ketoglutaryl-[acp] methyl ester + CO2 + Acyl-carrier protein (R10115, EC 2.3.1.179, 2.3.1.41). Catalysed by 3-oxoacyl-[acyl-carrier-protein] synthase I: VVMO6_00870, VVMO6_02158; 3-oxoacyl-[acyl-carrier-protein] synthase II: VVMO6_01940, VVMO6_02161.
3) 3-Ketoglutaryl-[acp] methyl ester => 3-Hydroxyglutaryl-[acp] methyl ester. 3-Ketoglutaryl-[acp] methyl ester + NADPH + H+ <=> 3-Hydroxyglutaryl-[acp] methyl ester + NADP+ (R10116, EC 1.1.1.100). Catalysed by 3-oxoacyl-[acyl-carrier protein] reductase: VVMO6_01942, VVMO6_02160, VVMO6_03953.
4) 3-Hydroxyglutaryl-[acp] methyl ester => Enoylglutaryl-[acp] methyl ester. 3-Hydroxyglutaryl-[acp] methyl ester <=> Enoylglutaryl-[acp] methyl ester + H2O (R10117, EC 4.2.1.59). Catalysed by 3-hydroxyacyl-[acyl-carrier-protein] dehydratase: VVMO6_00757.
5) Enoylglutaryl-[acp] methyl ester => Glutaryl-[acp] methyl ester. Reaction R10118.
6) Glutaryl-[acp] methyl ester => 3-Ketopimeloyl-[acp] methyl ester. Glutaryl-[acp] methyl ester + Malonyl-[acyl-carrier protein] <=> 3-Ketopimeloyl-[acp] methyl ester + CO2 + Acyl-carrier protein (R10119, EC 2.3.1.179, 2.3.1.41). Catalysed by 3-oxoacyl-[acyl-carrier-protein] synthase I: VVMO6_00870, VVMO6_02158; 3-oxoacyl-[acyl-carrier-protein] synthase II: VVMO6_01940, VVMO6_02161.
7) 3-Ketopimeloyl-[acp] methyl ester => 3-Hydroxypimeloyl-[acp] methyl ester. 3-Ketopimeloyl-[acp] methyl ester + NADPH + H+ <=> 3-Hydroxypimeloyl-[acp] methyl ester + NADP+ (R10120, EC 1.1.1.100). Catalysed by 3-oxoacyl-[acyl-carrier protein] reductase: VVMO6_01942, VVMO6_02160, VVMO6_03953.
8) 3-Hydroxypimeloyl-[acp] methyl ester => Enoylpimeloyl-[acp] methyl ester. 3-Hydroxypimeloyl-[acp] methyl ester <=> Enoylpimeloyl-[acp] methyl ester + H2O (R10121, EC 4.2.1.59). Catalysed by 3-hydroxyacyl-[acyl-carrier-protein] dehydratase: VVMO6_00757.
9) Enoylpimeloyl-[acp] methyl ester => Pimeloyl-[acyl-carrier protein] methyl ester. Reaction R10122.
10) Pimeloyl-[acyl-carrier protein] methyl ester => Pimeloyl-[acyl-carrier protein]. Pimeloyl-[acyl-carrier protein] methyl ester + H2O <=> Pimeloyl-[acyl-carrier protein] + Methanol (R09725, EC 3.1.1.85). Catalysed by pimeloyl-[acyl-carrier protein] methyl ester esterase: VVMO6_02855.

## Siroheme biosynthesis, glutamyl-tRNA => siroheme (module M00846, partly present)
1) L-Glutamyl-tRNA(Glu) => (S)-4-Amino-5-oxopentanoate. Reaction R04109 (VVMO6_02294), as in step 2 of module M00121.
2) (S)-4-Amino-5-oxopentanoate => 5-Aminolevulinate. Reaction R02272 (VVMO6_00575), as in step 3 of module M00121.
3) 5-Aminolevulinate => Porphobilinogen. Reaction R00036 (VVMO6_02896), as in step 4 of module M00121.
4) Porphobilinogen => Hydroxymethylbilane. Reaction R00084 (VVMO6_00098), as in step 5 of module M00121.
5) Hydroxymethylbilane => Uroporphyrinogen III. Reaction R03165 (VVMO6_00097), as in step 6 of module M00121.
6) Uroporphyrinogen III => Precorrin 2. 2 S-Adenosyl-L-methionine + Uroporphyrinogen III <=> 2 S-Adenosyl-L-homocysteine + Precorrin 2 (R03194, EC 2.1.1.107). Catalysed by uroporphyrin-III C-methyltransferase: VVMO6_02721, VVMO6_03844, VVMO6_03873; uroporphyrin-III C-methyltransferase: VVMO6_00096.
7) Precorrin 2 => Sirohydrochlorin. Precorrin 2 + NAD+ <=> Sirohydrochlorin + NADH + H+ (R03947, EC 1.3.1.76). Catalysed by precorrin-2 dehydrogenase: VVMO6_01662.
8) Sirohydrochlorin => Siroheme. Reaction R02864.

## De novo pyrimidine biosynthesis, glutamine (+ PRPP) => UMP (module M00051, partly present)
1) L-Glutamine => Carbamoyl phosphate. 2 ATP + L-Glutamine + HCO3- + H2O <=> 2 ADP + Orthophosphate + L-Glutamate + Carbamoyl phosphate (R00575, EC 6.3.5.5). Catalysed by carbamoyl-phosphate synthase large subunit: VVMO6_02564; carbamoyl-phosphate synthase small subunit: VVMO6_02565.
2) Carbamoyl phosphate => N-Carbamoyl-L-aspartate. Carbamoyl phosphate + L-Aspartate <=> Orthophosphate + N-Carbamoyl-L-aspartate (R01397, EC 2.1.3.2). Catalysed by aspartate carbamoyltransferase catalytic subunit: VVMO6_00392.
3) N-Carbamoyl-L-aspartate => (S)-Dihydroorotate. (S)-Dihydroorotate + H2O <=> N-Carbamoyl-L-aspartate (R01993, EC 3.5.2.3). Catalysed by dihydroorotase: VVMO6_03364.
4) (S)-Dihydroorotate => Orotate. (S)-Dihydroorotate + Quinone <=> Orotate + Hydroquinone (R01868, EC 1.3.5.2). Catalysed by dihydroorotate dehydrogenase: VVMO6_01539.
5) Orotate + 5-Phospho-alpha-D-ribose 1-diphosphate => Orotidine 5'-phosphate. Orotidine 5'-phosphate + Diphosphate <=> Orotate + 5-Phospho-alpha-D-ribose 1-diphosphate (R01870, EC 2.4.2.10). Catalysed by orotate phosphoribosyltransferase: VVMO6_02826.
6) Orotidine 5'-phosphate => UMP. Orotidine 5'-phosphate <=> UMP + CO2 (R00965, EC 4.1.1.23). Catalysed by orotidine-5'-phosphate decarboxylase: VVMO6_01916.

## Pantothenate biosynthesis, valine/L-aspartate => pantothenate (module M00119, partly present)
1) L-Valine <=> 3-Methyl-2-oxobutanoic acid. L-Valine + 2-Oxoglutarate <=> 3-Methyl-2-oxobutanoic acid + L-Glutamate (R01214, EC 2.6.1.42). Catalysed by branched-chain amino acid aminotransferase: VVMO6_00021.
2) 3-Methyl-2-oxobutanoic acid => 2-Dehydropantoate. 5,10-Methylenetetrahydrofolate + 3-Methyl-2-oxobutanoic acid + H2O <=> Tetrahydrofolate + 2-Dehydropantoate (R01226, EC 2.1.2.11). Catalysed by 3-methyl-2-oxobutanoate hydroxymethyltransferase: VVMO6_00542.
3) 2-Dehydropantoate => (R)-Pantoate. (R)-Pantoate + NADP+ <=> 2-Dehydropantoate + NADPH + H+ (R02472, EC 1.1.1.169). Catalysed by 2-dehydropantoate 2-reductase: VVMO6_00698.
4) New starting compound: L-Aspartate => beta-Alanine. Reaction R00489.
5) (R)-Pantoate + beta-Alanine => Pantothenate. ATP + (R)-Pantoate + beta-Alanine <=> AMP + Diphosphate + Pantothenate (R02473, EC 6.3.2.1). Catalysed by pantoate--beta-alanine ligase: VVMO6_00541.

## Further reactions
Coproporphyrin III => Fe-coproporphyrin III. Fe-coproporphyrin III + 2 H+ <=> Coproporphyrin III + Fe2+ (R11329, EC 4.99.1.9). Catalysed by protoporphyrin/coproporphyrin ferrochelatase: VVMO6_02223.
D-Fructose 6-phosphate => D-Mannose 6-phosphate. D-Mannose 6-phosphate <=> D-Fructose 6-phosphate (R00772, EC 5.3.1.8). Catalysed by mannose-6-phosphate isomerase: VVMO6_03149, VVMO6_03979.
D-Glucose 1-phosphate => UDP-glucose. UTP + D-Glucose 1-phosphate <=> Diphosphate + UDP-glucose (R00289, EC 2.7.7.9). Catalysed by UTP--glucose-1-phosphate uridylyltransferase: VVMO6_00358.
UDP-glucose => UDP-glucuronate. UDP-glucose + H2O + 2 NAD+ <=> UDP-glucuronate + 2 NADH + 2 H+ (R00286, EC 1.1.1.22). Catalysed by UDPglucose 6-dehydrogenase: VVMO6_02763.
Thiamin monophosphate => Thiamine. Thiamin monophosphate + H2O <=> Thiamine + Orthophosphate (R02135, EC 3.1.3.1). Catalysed by alkaline phosphatase: VVMO6_00899.
8-Amino-7-(carboxyamino)nonanoate => Dethiobiotin. 8-Amino-7-(carboxyamino)nonanoate + ATP <=> Dethiobiotin + ADP + Orthophosphate (R12934, EC 6.3.3.3). Catalysed by dethiobiotin synthetase: VVMO6_01883.
Chorismate => 4-Amino-4-deoxychorismate. Chorismate + L-Glutamine <=> 4-Amino-4-deoxychorismate + L-Glutamate (R01716, EC 2.6.1.85). Catalysed by para-aminobenzoate synthetase component II: VVMO6_00257; para-aminobenzoate synthetase component I: VVMO6_01139.
4-Amino-4-deoxychorismate => 4-Aminobenzoate. 4-Amino-4-deoxychorismate <=> 4-Aminobenzoate + Pyruvate (R05553, EC 4.1.3.38). Catalysed by 4-amino-4-deoxychorismate lyase: VVMO6_01939.
Phylloquinone => Phylloquinol. Phylloquinone + NADH + H+ <=> Phylloquinol + NAD+ (R03816, EC 1.6.5.2). Catalysed by NAD(P)H dehydrogenase (quinone): VVMO6_00789, VVMO6_04520.
Heme => Heme O. Heme + H2O + trans,trans-Farnesyl diphosphate <=> Heme O + Diphosphate (R07411, EC 2.5.1.141). Catalysed by heme o synthase: VVMO6_04019.
Heme O => Heme A. Heme O + H2O + 2 Acceptor <=> Heme A + 2 Reduced acceptor (R07412, EC 1.17.99.9). Catalysed by heme a synthase: VVMO6_04020.
GTP => 7,8-Dihydroneopterin 3'-triphosphate. GTP + H2O <=> 7,8-Dihydroneopterin 3'-triphosphate + Formate (R00424, EC 3.5.4.16). Catalysed by GTP cyclohydrolase IA: VVMO6_04005.
7,8-Dihydroneopterin 3'-triphosphate => 6-Pyruvoyltetrahydropterin. 7,8-Dihydroneopterin 3'-triphosphate <=> 6-Pyruvoyltetrahydropterin + Triphosphate (R04286, EC 4.2.3.12). Catalysed by 6-pyruvoyltetrahydropterin/6-carboxytetrahydropterin synthase: VVMO6_01130.
4-Methyl-5-(2-phosphooxyethyl)thiazole + 4-Amino-5-hydroxymethyl-2-methylpyrimidine diphosphate => Thiamin monophosphate. 4-Amino-5-hydroxymethyl-2-methylpyrimidine diphosphate + 4-Methyl-5-(2-phosphooxyethyl)thiazole <=> Diphosphate + Thiamin monophosphate (R03223, EC 2.5.1.3). Catalysed by thiamine-phosphate pyrophosphorylase: VVMO6_02941.
Menaquinone => Menaquinol. Menaquinone + H+ + NADH <=> Menaquinol + NAD+ (R02964, EC 1.6.5.2). Catalysed by NAD(P)H dehydrogenase (quinone): VVMO6_00789, VVMO6_04520.
NAD+ => NADP+. ATP + NAD+ <=> ADP + NADP+ (R00104, EC 2.7.1.23). Catalysed by NAD+ kinase: VVMO6_02393.
Dihydrofolate <=> Folate. Dihydrofolate + NAD+ <=> Folate + NADH + H+ (R02235, EC 1.5.1.3). Catalysed by dihydrofolate reductase: VVMO6_02662.
Folate => Tetrahydrofolate. Tetrahydrofolate + 2 NAD+ <=> Folate + 2 NADH + 2 H+ (R00937, EC 1.5.1.3). Catalysed by dihydrofolate reductase: VVMO6_02662.
Tetrahydrofolate <=> THF-L-glutamate. ATP + Tetrahydrofolate + L-Glutamate <=> ADP + Orthophosphate + THF-L-glutamate (R00942, EC 6.3.2.17). Catalysed by dihydrofolate synthase / folylpolyglutamate synthase: VVMO6_00876.
Folate => Tetrahydrofolate. Tetrahydrofolate + 2 NADP+ <=> Folate + 2 NADPH + 2 H+ (R00940, EC 1.5.1.3). Catalysed by dihydrofolate reductase: VVMO6_02662.
Dihydrofolate <=> Folate. Dihydrofolate + NADP+ <=> Folate + NADPH + H+ (R02236, EC 1.5.1.3). Catalysed by dihydrofolate reductase: VVMO6_02662.
4-Amino-5-hydroxymethyl-2-methylpyrimidine => 4-Amino-2-methyl-5-(phosphooxymethyl)pyrimidine. ATP + 4-Amino-5-hydroxymethyl-2-methylpyrimidine <=> ADP + 4-Amino-2-methyl-5-(phosphooxymethyl)pyrimidine (R03471, EC 2.7.1.49). Catalysed by hydroxymethylpyrimidine/phosphomethylpyrimidine kinase: VVMO6_03225.
Enzyme N6-(dihydrolipoyl)lysine <=> Enzyme N6-(lipoyl)lysine. Enzyme N6-(dihydrolipoyl)lysine + NAD+ <=> Enzyme N6-(lipoyl)lysine + NADH + H+ (R07618, EC 1.8.1.4). Catalysed by dihydrolipoyl dehydrogenase: VVMO6_00534.
Pyridoxal <=> Pyridoxal phosphate. ATP + Pyridoxal <=> ADP + Pyridoxal phosphate (R00174, EC 2.7.1.35). Catalysed by pyridoxine kinase: VVMO6_03044, VVMO6_04257.
L-Methionine => S-Adenosyl-L-methionine. Orthophosphate + Diphosphate + S-Adenosyl-L-methionine <=> ATP + L-Methionine + H2O (R00177, EC 2.5.1.6). Catalysed by S-adenosylmethionine synthetase: VVMO6_00444.
Nicotinamide => Nicotinate. Nicotinamide + H2O <=> Nicotinate + Ammonia (R01268, EC 3.5.1.19). Catalysed by nicotinamidase/pyrazinamidase: VVMO6_01254.
Nicotinate => Nicotinate D-ribonucleotide. Nicotinate D-ribonucleotide + Diphosphate + ADP + Orthophosphate <=> Nicotinate + 5-Phospho-alpha-D-ribose 1-diphosphate + ATP + H2O + H+ (R01724, EC 6.3.4.21). Catalysed by nicotinate phosphoribosyltransferase: VVMO6_01252.
Cob(I)alamin => Cobamide coenzyme. ATP + Cob(I)alamin <=> Triphosphate + Cobamide coenzyme (R01492, EC 2.5.1.17). Catalysed by cob(I)alamin adenosyltransferase: VVMO6_01954.
Pyridoxine <=> Pyridoxine phosphate. ATP + Pyridoxine <=> ADP + Pyridoxine phosphate (R01909, EC 2.7.1.35). Catalysed by pyridoxine kinase: VVMO6_03044, VVMO6_04257.
3-(4-Hydroxyphenyl)pyruvate => Homogentisate. 3-(4-Hydroxyphenyl)pyruvate + Oxygen <=> Homogentisate + CO2 (R02521, EC 1.13.11.27). Catalysed by 4-hydroxyphenylpyruvate dioxygenase: VVMO6_01723.
L-Cysteine => [Enzyme]-S-sulfanylcysteine. [Enzyme]-cysteine + L-Cysteine <=> [Enzyme]-S-sulfanylcysteine + L-Alanine (R07460, EC 2.8.1.7). Catalysed by cysteine desulfurase: VVMO6_02439.
7,8-Dihydrobiopterin => Tetrahydrobiopterin. Tetrahydrobiopterin + NADP+ <=> 7,8-Dihydrobiopterin + NADPH + H+ (R11765, EC 1.5.1.3). Catalysed by dihydrofolate reductase: VVMO6_02662.
THF-polyglutamate <=> THF-polyglutamate. ATP + THF-polyglutamate(n) + L-Glutamate <=> ADP + Orthophosphate + THF-polyglutamate(n+1) (R04241, EC 6.3.2.17). Catalysed by dihydrofolate synthase / folylpolyglutamate synthase: VVMO6_00876.

## Modules complete in this genome
Riboflavin biosynthesis, plants and bacteria, GTP => riboflavin/FMN/FAD (M00125)
Tetrahydrofolate biosynthesis, GTP => THF (M00126)
Thiamine biosynthesis, prokaryotes, AIR (+ DXP/tyrosine) => TMP/TPP (M00127)
Adenine ribonucleotide biosynthesis, IMP => ADP,ATP (M00049)
Pyrimidine ribonucleotide biosynthesis, UMP => UDP/UTP,CDP/CTP (M00052)
C1-unit interconversion, prokaryotes (M00140)
NAD biosynthesis, aspartate => quinolinate => NAD (M00115)
Menaquinone biosynthesis, chorismate (+ polyprenyl-PP) => menaquinol (M00116)
Ubiquinone biosynthesis, prokaryotes, chorismate (+ polyprenyl-PP) => ubiquinol (M00117)
Glutathione biosynthesis, glutamate => glutathione (M00118)
Coenzyme A biosynthesis, pantothenate => CoA (M00120)
Heme biosynthesis, plants and bacteria, glutamate => heme (M00121)
Cobalamin biosynthesis, cobyrinate a,c-diamide => cobalamin (M00122)
Biotin biosynthesis, pimeloyl-ACP/CoA => biotin (M00123)
Pyridoxal phosphate biosynthesis, erythrose-4P => pyridoxal-P (M00124)
Lipoic acid biosynthesis, plants and bacteria, octanoyl-ACP => dihydrolipoyl-E2/H (M00881)
Molybdenum cofactor biosynthesis, GTP => molybdenum cofactor (M00880)
